One subsystem of AGORA2 Gottschalkia purinilyticum DSM 1384, a genome-scale metabolic model of Gottschalkia purinilyticum DSM 1384, version 2.01: 21 reactions and 16 genes.
Reactions are grouped by the subsystem they have in other AGORA2 strains.

reaction | equation | compartment | EC | gene rule | PMID
Aldehyde Dehydrogenase (Acetaldehyde, NAD) | Acetaldehyde + H2O + NAD+ => Acetate + 2 H+ + NADH | cytoplasm | 1.2.1.3, 1.2.1.5 | CLPU_RS14245 | -
Acetyl Coenzyme A Synthetase | Acetate + ATP + CoA => Acetyl-CoA + AMP + Diphosphate | cytoplasm | 6.2.1.1 | - | -
Enolase | D-Glycerate 2-phosphate <=> H2O + Phosphoenolpyruvate | cytoplasm | 4.2.1.11 | CLPU_RS01375 | -
Pyruvate Kinase | ADP + H+ + Phosphoenolpyruvate => ATP + Pyruvate | cytoplasm | 2.7.1.40 | CLPU_RS05770 | -
L-Lactate Dehydrogenase | L-lactate + NAD+ <=> H+ + NADH + Pyruvate | cytoplasm | 1.1.1.27 | CLPU_RS09130 | -
phosphoenolpyruvate synthase | ATP + H2O + Pyruvate => AMP + 2 H+ + Phosphoenolpyruvate + phosphate | cytoplasm | 2.7.9.2 | CLPU_RS14920 | -
glucose-1-phosphate adenylyltransferase | ATP + D-Glucose 1-phosphate + H+ => ADP alpha-D-glucoside(2-) + Diphosphate | cytoplasm | 2.7.7.27 | CLPU_RS11600 and CLPU_RS11605 | -
pyruvate dehydrogenase (dihydrolipoamide dehydrogenase) | dihydrolipoamide + NAD+ => H+ + lipoamide + NADH | cytoplasm | 1.8.1.4 | CLPU_RS04585 | -
Phosphofructokinase | ATP + D-Tagatose 6-phosphate => ADP + H+ + D-Tagatose 1,6-biphosphate | cytoplasm | 2.7.1.11 | CLPU_RS05775 | -
Phosphoglycerate Mutase | D-Glycerate 2-phosphate <=> 3-Phospho-D-glycerate | cytoplasm | 5.4.2.1, 5.4.2.11, 5.4.2.12 | CLPU_RS01380 | -
Phosphoglycerate Kinase | 3-Phospho-D-glycerate + ATP <=> 3-Phospho-D-glyceroyl phosphate + ADP | cytoplasm | 2.7.2.3 | CLPU_RS01390 | -
Glyceraldehyde-3-Phosphate Dehydrogenase | Glyceraldehyde 3-phosphate + NAD+ + phosphate <=> 3-Phospho-D-glyceroyl phosphate + H+ + NADH | cytoplasm | 1.2.1.12, 1.2.1.59 | CLPU_RS01395 | -
Phosphoglucomutase | D-Glucose 1-phosphate <=> D-Glucose 6-phosphate | cytoplasm | 5.4.2.2, 5.4.2.5, 5.4.2.8 | - | -
alpha-D-Glucose 6-phosphate ketol-isomerase | D-Glucose 6-phosphate <=> beta-D-glucose 6-phosphate | cytoplasm | 5.3.1.9 | CLPU_RS11990 | -
beta-D-Glucose 6-phosphate ketol-isomerase | beta-D-glucose 6-phosphate <=> D-Fructose 6-phosphate | cytoplasm | 5.3.1.9 | CLPU_RS11990 | -
Phosphofructokinase | ATP + D-Fructose 6-phosphate => ADP + D-Fructose 1,6-bisphosphate + H+ | cytoplasm | 2.7.1.11 | CLPU_RS05775 | -
Fructose-Bisphosphate Aldolase | D-Fructose 1,6-bisphosphate <=> Dihydroxyacetone phosphate + Glyceraldehyde 3-phosphate | cytoplasm | 4.1.2.13 | CLPU_RS02850 | -
Triose-Phosphate Isomerase | Dihydroxyacetone phosphate <=> Glyceraldehyde 3-phosphate | cytoplasm | 5.3.1.1 | CLPU_RS01385 | -
Fructose-Bisphosphatase | D-Fructose 1,6-bisphosphate + H2O => D-Fructose 6-phosphate + phosphate | cytoplasm | 3.1.3.11 | CLPU_RS02800 | -
Glucose-6-Phosphate Isomerase | D-Glucose 6-phosphate <=> D-Fructose 6-phosphate | cytoplasm | 5.3.1.9 | CLPU_RS11990 | -
D-Glyceraldehyde:NAD+ Oxidoreductase Ec:1.2.1.3 | D-Glyceraldehyde + H2O + NAD+ <=> D-glycerate + 2 H+ + NADH | cytoplasm | 1.2.1.3 | CLPU_RS14245 | -

Genes: CLPU_RS14245, CLPU_RS01375, CLPU_RS02850, CLPU_RS02800, CLPU_RS11990, CLPU_RS01395, CLPU_RS11600, CLPU_RS11605, CLPU_RS09130, CLPU_RS04585, CLPU_RS05775, CLPU_RS01390, CLPU_RS01380, CLPU_RS14920, CLPU_RS05770, CLPU_RS01385

Subsystem: Glycolysis/gluconeogenesis